One subsystem of AGORA2 Salmonella enterica subsp enterica serovar Enteritidis str CDC 2010K 1010, a genome-scale metabolic model of Salmonella enterica subsp enterica serovar Enteritidis str CDC 2010K 1010, version 2.01: 3 reactions and 2 genes.

1. nitric oxide dioxygenase, EC 1.14.12.17
   NADH + 2 Nitric oxide + 2 O2 → H+ + NAD+ + 2 Nitrate  (cytosol)
   Genes: 885382.3.1062_88.peg
   MetaNetX MNXR3849

2. nitric oxide dioxygenase, EC 1.14.12.17
   NADPH + 2 Nitric oxide + 2 O2 → H+ + NADP+ + 2 Nitrate  (cytosol)
   Genes: 885382.3.1062_88.peg
   MetaNetX MNXR3850

3. Ureidoglycolate hydrolase, EC 3.5.3.19
   H2O + 2 H+ + (-)-Ureidoglycolate → CO2 + glyoxylate + 2 Ammonium  (cytosol)
   Genes: SEEE1010_RS40660
   MetaNetX MNXR84388

Subsystem: Nitrogen metabolism